Cardiolipin Biosynthesis CL(20:5(5Z,8Z,11Z,14Z,17Z)/22:6(4Z,7Z,10Z,13Z,16Z,19Z)/18:4(6Z,9Z,12Z,15Z)/20:3(11Z,14Z,17Z)) (SMP0344110)

Organism: Mus musculus
Category: Metabolite Pathway / Metabolic

Description:
Cardiolipin (CL) is an important component of the inner mitochondrial membrane where it constitutes about 20% of the total lipid composition. It is essential for the optimal function of numerous enzymes that are involved in mitochondrial energy metabolism (Wikipedia). Cardiolipin biosynthesis occurs mainly in the mitochondria, but there also exists an alternative synthesis route for CDP-diacylglycerol that takes place in the endoplasmic reticulum. This second route may supplement this pathway. All membrane-localized enzymes are coloured dark green in the image. First, dihydroxyacetone phosphate (or glycerone phosphate) from glycolysis is used by the cytosolic enzyme glycerol-3-phosphate dehydrogenase [NAD(+)] to synthesize sn-glycerol 3-phosphate. Second, the mitochondrial outer membrane enzyme glycerol-3-phosphate acyltransferase esterifies an acyl-group to the sn-1 position of sn-glycerol 3-phosphate to form 1-acyl-sn-glycerol 3-phosphate (lysophosphatidic acid or LPA). Third, the enzyme 1-acyl-sn-glycerol-3-phosphate acyltransferase converts LPA into phosphatidic acid (PA or 1,2-diacyl-sn-glycerol 3-phosphate) by esterifying an acyl-group to the sn-2 position of the glycerol backbone. PA is then transferred to the inner mitochondrial membrane to continue cardiolipin synthesis. Fourth, magnesium-dependent phosphatidate cytidylyltransferase catalyzes the conversion of PA into CDP-diacylglycerol. Fifth, CDP-diacylglycerol--glycerol-3-phosphate 3-phosphatidyltransferase synthesizes phosphatidylglycerophosphate (PGP). Sixth, phosphatidylglycerophosphatase and protein-tyrosine phosphatase dephosphorylates PGP to form phosphatidylglycerol (PG). Last, cardiolipin synthase catalyzes the synthesis of cardiolipin by transferring a phosphatidyl group from a second CDP-diacylglycerol to PG. It requires a divalent metal cation cofactor.

Proteins:
Glycerol-3-phosphate dehydrogenase [NAD(+)], cytoplasmic (Gpd1, P13707); Glycerol-3-phosphate dehydrogenase [NAD(+)], cytoplasmic (Gpd1, Q5DTS5); 1-Acyl-sn-glycerol-3-phosphate acyltransferase epsilon (Agpat5, Q9D1E8); 1-acyl-sn-glycerol-3-phosphate acyltransferase epsilon (Agpat5, Q8CGN6); Phosphatidate cytidylyltransferase 2 (Cds2, Q99L43); Phosphatidate cytidylyltransferase 2 (Cds2, Q6NSU1); CDP-diacylglycerol--glycerol-3-phosphate 3-phosphatidyltransferase, mitochondrial (Pgs1, Q8BHF7); CDP-diacylglycerol--glycerol-3-phosphate 3-phosphatidyltransferase, mitochondrial (Pgs1, Q8R4R7); Phosphatidylglycerophosphatase and protein-tyrosine phosphatase 1 (Ptpmt1, Q66GT5); Phosphatidylglycerophosphatase and protein-tyrosine phosphatase 1 (Ptpmt1, Q9D622); Glycerol-3-phosphate acyltransferase; Cardiolipin synthase

Genes in the diagram:
Gpam, Crls1

Metabolites:
Coenzyme A; Cytidine monophosphate; Cytidine triphosphate; Dihydroxyacetone phosphate; Docosahexaenoyl-CoA; Eicosapentaenoyl-CoA; Glycerol 3-phosphate; Hydrogen Ion; LysoPA(20:5(5Z,8Z,11Z,14Z,17Z)/0:0); NAD; NADH; PA(20:5(5Z,8Z,11Z,14Z,17Z)/22:6(4Z,7Z,10Z,13Z,16Z,19Z)); PG(16:0/16:0); Phosphate; Pyrophosphate; Water

Reactions among these elements:
1. Dihydroxyacetone phosphate + NADH => Glycerol 3-phosphate + NAD; catalysed by Glycerol-3-phosphate dehydrogenase [NAD(+)], cytoplasmic (Gpd1)
2. Eicosapentaenoyl-CoA + Glycerol 3-phosphate => Coenzyme A + LysoPA(20:5(5Z,8Z,11Z,14Z,17Z)/0:0); catalysed by Glycerol-3-phosphate acyltransferase (Gpam)
3. LysoPA(20:5(5Z,8Z,11Z,14Z,17Z)/0:0) + Docosahexaenoyl-CoA => Coenzyme A + PA(20:5(5Z,8Z,11Z,14Z,17Z)/22:6(4Z,7Z,10Z,13Z,16Z,19Z)); catalysed by 1-Acyl-sn-glycerol-3-phosphate acyltransferase epsilon

References:
PMID 3027100, PMID 3755721, PMID 3015943, PMID 1721057, PMID 16682971, PMID 16141072